Metabolic pathways - Bacillus anthracis Vollum (part 4 of 8)
KEGG pathway banv01100
Organism: Bacillus anthracis Vollum (Prokaryotes > Bacteria > Bacilli > Bacillus)
Derived from the reference map by orthology, which does not show that the pathway is active here.

[C10-C20 isoprenoid biosynthesis, bacteria (module M00364, complete in this genome)]
(1) Dimethylallyl diphosphate + Isopentenyl diphosphate <=> Geranyl diphosphate. Dimethylallyl diphosphate + Isopentenyl diphosphate <=> Diphosphate + Geranyl diphosphate (R01658, EC 2.5.1.1). Catalysed by geranylgeranyl diphosphate synthase, type II: DJ46_3086.
(2) Geranyl diphosphate + Isopentenyl diphosphate <=> trans,trans-Farnesyl diphosphate. Geranyl diphosphate + Isopentenyl diphosphate <=> Diphosphate + trans,trans-Farnesyl diphosphate (R02003, EC 2.5.1.10). Catalysed by geranylgeranyl diphosphate synthase, type II: DJ46_3086.
(3) trans,trans-Farnesyl diphosphate + Isopentenyl diphosphate <=> Geranylgeranyl diphosphate. trans,trans-Farnesyl diphosphate + Isopentenyl diphosphate <=> Diphosphate + Geranylgeranyl diphosphate (R02061, EC 2.5.1.29). Catalysed by geranylgeranyl diphosphate synthase, type II: DJ46_3086.

[Proline biosynthesis, glutamate => proline (module M00015, complete in this genome)]
(1) L-Glutamate <=> L-Glutamyl 5-phosphate. ATP + L-Glutamate <=> ADP + L-Glutamyl 5-phosphate (R00239, EC 2.7.2.11). Catalysed by glutamate 5-kinase: proB (DJ46_1755).
(2) L-Glutamyl 5-phosphate <=> L-Glutamate 5-semialdehyde. L-Glutamate 5-semialdehyde + Orthophosphate + NADP+ <=> L-Glutamyl 5-phosphate + NADPH + H+ (R03313, EC 1.2.1.41). Catalysed by glutamate-5-semialdehyde dehydrogenase: proA (DJ46_1754).
(3) L-Glutamate 5-semialdehyde <=> (S)-1-Pyrroline-5-carboxylate. L-Glutamate 5-semialdehyde <=> (S)-1-Pyrroline-5-carboxylate + H2O (R03314). Non-enzymatic.
(4) (S)-1-Pyrroline-5-carboxylate <=> L-Proline. Reaction R01251 (proC), as in step 3 of module M00972.

[Pyruvate oxidation, pyruvate => acetyl-CoA (module M00307, complete in this genome)]
(1) Pyruvate + Thiamin diphosphate => 2-(alpha-Hydroxyethyl)thiamine diphosphate. Pyruvate + Thiamin diphosphate <=> 2-(alpha-Hydroxyethyl)thiamine diphosphate + CO2 (R00014, EC 1.2.4.1, 2.2.1.6). Catalysed by pyruvate dehydrogenase E1 component subunit alpha: pdhA (DJ46_2881); pyruvate dehydrogenase E1 component subunit beta: pdhB (DJ46_2880); acetolactate synthase I/II/III large subunit: ilvB, alsS; acetolactate synthase I/III small subunit: ilvN, DJ46_660.
(2) 2-(alpha-Hydroxyethyl)thiamine diphosphate + Enzyme N6-(lipoyl)lysine <=> [Dihydrolipoyllysine-residue acetyltransferase] S-acetyldihydrolipoyllysine + Thiamin diphosphate (R03270, EC 1.2.4.1). Catalysed by pyruvate dehydrogenase E1 component subunit alpha: pdhA; pyruvate dehydrogenase E1 component subunit beta: pdhB.
(3) [Dihydrolipoyllysine-residue acetyltransferase] S-acetyldihydrolipoyllysine => Acetyl-CoA + Enzyme N6-(dihydrolipoyl)lysine. Acetyl-CoA + Enzyme N6-(dihydrolipoyl)lysine <=> CoA + [Dihydrolipoyllysine-residue acetyltransferase] S-acetyldihydrolipoyllysine (R02569, EC 2.3.1.12). Catalysed by pyruvate dehydrogenase E2 component (dihydrolipoyllysine-residue acetyltransferase): DJ46_1551, pdhC (DJ46_2879).
Alternative to steps 1-3: Pyruvate <=> Acetyl-CoA. Pyruvate + CoA + NAD+ <=> Acetyl-CoA + CO2 + NADH + H+ (R00209, EC 1.2.1.104). Catalysed by pyruvate dehydrogenase E1 component subunit alpha: pdhA; pyruvate dehydrogenase E1 component subunit beta: pdhB; dihydrolipoyl dehydrogenase: lpdA; pyruvate dehydrogenase E2 component (dihydrolipoyllysine-residue acetyltransferase): DJ46_1551, pdhC. Alternatively: 2 Reduced ferredoxin + Acetyl-CoA + CO2 + 2 H+ <=> 2 Oxidized ferredoxin + Pyruvate + CoA (R01196, EC 1.2.7.11). Catalysed by 2-oxoglutarate/2-oxoacid ferredoxin oxidoreductase subunit alpha: DJ46_2613; 2-oxoglutarate/2-oxoacid ferredoxin oxidoreductase subunit beta: DJ46_2612.
(4) Enzyme N6-(dihydrolipoyl)lysine <=> Enzyme N6-(lipoyl)lysine. Reaction R07618 (lpdA), as in step 6 of module M00009.

[Phosphatidylethanolamine (PE) biosynthesis, PA => PS => PE (module M00093, complete in this genome)]
(1) Phosphatidate <=> CDP-diacylglycerol. CTP + Phosphatidate <=> Diphosphate + CDP-diacylglycerol (R01799, EC 2.7.7.41). Catalysed by phosphatidate cytidylyltransferase: DJ46_2661.
(2) CDP-diacylglycerol <=> Phosphatidylserine. CDP-diacylglycerol + L-Serine <=> CMP + Phosphatidylserine (R01800, EC 2.7.8.8). Catalysed by CDP-diacylglycerol---serine O-phosphatidyltransferase: pssA (DJ46_261), pssA (DJ46_5421).
(3) Phosphatidylserine <=> Phosphatidylethanolamine. Phosphatidylserine <=> Phosphatidylethanolamine + CO2 (R02055, EC 4.1.1.65). Catalysed by phosphatidylserine decarboxylase: psd (DJ46_3243).

[Arginine biosynthesis, ornithine => arginine (module M00844, complete in this genome)]
(1) Carbamoyl phosphate + L-Ornithine <=> L-Citrulline. Carbamoyl phosphate + L-Ornithine <=> Orthophosphate + L-Citrulline (R01398, EC 2.1.3.3). Catalysed by ornithine carbamoyltransferase: argF (DJ46_3039).
(2) L-Citrulline + L-Aspartate <=> N-(L-Arginino)succinate. ATP + L-Citrulline + L-Aspartate <=> AMP + Diphosphate + N-(L-Arginino)succinate (R01954, EC 6.3.4.5). Catalysed by argininosuccinate synthase: argG (DJ46_3544).
(3) N-(L-Arginino)succinate <=> L-Arginine + Fumarate. N-(L-Arginino)succinate <=> Fumarate + L-Arginine (R01086, EC 4.3.2.1). Catalysed by argininosuccinate lyase: argH (DJ46_2324), argH (DJ46_3543).

[Kanosamine biosynthesis, glucose-6P => kanosamine (module M00877, complete in this genome)]
(1) D-Glucose 6-phosphate <=> 3-Dehydro-D-glucose 6-phosphate. D-Glucose 6-phosphate + NAD+ <=> 3-Dehydro-D-glucose 6-phosphate + NADH + H+ (R10519, EC 1.1.1.361). Catalysed by glucose-6-phosphate 3-dehydrogenase: DJ46_2021.
(2) 3-Dehydro-D-glucose 6-phosphate <=> Kanosamine 6-phosphate. Kanosamine 6-phosphate + 2-Oxoglutarate <=> 3-Dehydro-D-glucose 6-phosphate + L-Glutamate (R10698, EC 2.6.1.104). Catalysed by 3-dehydro-glucose-6-phosphate---glutamate transaminase: DJ46_2023, DJ46_2024.
(3) Kanosamine 6-phosphate <=> Kanosamine. Kanosamine 6-phosphate + H2O <=> Kanosamine + Orthophosphate (R10547, EC 3.1.3.92). Catalysed by kanosamine-6-phosphate phosphatase: ntdB (DJ46_2022).

[Lipoic acid biosynthesis, animals and bacteria, octanoyl-ACP => dihydrolipoyl-H => dihydrolipoyl-E2 (module M00883, complete in this genome)]
(1) Octanoyl-[acp] <=> [Glycine cleavage system H]-N6-octanoyl-L-lysine. Octanoyl-[acp] + Glycine cleavage system H <=> [Glycine cleavage system H]-N6-octanoyl-L-lysine + Acyl-carrier protein (R12428, EC 2.3.1.181). Catalysed by lipoyl(octanoyl) transferase: DJ46_3116.
(2) [Glycine cleavage system H]-N6-octanoyl-L-lysine <=> Dihydrolipoylprotein. [Glycine cleavage system H]-N6-octanoyl-L-lysine + [Fe-S] cluster scaffold protein carrying a [4Fe-4S]2+ cluster + 2 S-Adenosyl-L-methionine + 2 Reduced [2Fe-2S] ferredoxin + 8 H+ <=> Dihydrolipoylprotein + [Fe-S] cluster scaffold protein + 2 Hydrogen sulfide + 4 Fe2+ + 2 L-Methionine + 2 5'-Deoxyadenosine + 2 Oxidized [2Fe-2S] ferredoxin (R12424, EC 2.8.1.8). Catalysed by lipoyl synthase: lipA (DJ46_3883).
(3) Dihydrolipoylprotein <=> Enzyme N6-(dihydrolipoyl)lysine. Dihydrolipoylprotein + Lipoyl-carrier protein E2 <=> Glycine cleavage system H + Enzyme N6-(dihydrolipoyl)lysine (R12432, EC 2.3.1.204). Catalysed by lipoyl-[GcvH]:protein N-lipoyltransferase: DJ46_4282.

[Cysteine biosynthesis, serine => cysteine (module M00021, complete in this genome)]
(1) L-Serine <=> O-Acetyl-L-serine. L-Serine + Acetyl-CoA <=> O-Acetyl-L-serine + CoA (R00586, EC 2.3.1.30). Catalysed by serine O-acetyltransferase: cysE (DJ46_4485).
(2) O-Acetyl-L-serine + Hydrogen sulfide <=> L-Cysteine. O-Acetyl-L-serine + Hydrogen sulfide <=> L-Cysteine + Acetate (R00897, EC 2.5.1.47). Catalysed by cysteine synthase: cysK (DJ46_4462), cysK (DJ46_642).

[GABA biosynthesis, eukaryotes, putrescine => GABA (module M00135, complete in this genome)]
(1) Putrescine <=> N-Acetylputrescine. Reaction R01156. No gene is listed for this step.
(2) N-Acetylputrescine <=> N4-Acetylaminobutanal. N-Acetylputrescine + H2O + Oxygen <=> N4-Acetylaminobutanal + Ammonia + Hydrogen peroxide (R04025, EC 1.4.3.4). Catalysed by monoamine oxidase: DJ46_733, DJ46_825.
(3) N4-Acetylaminobutanal <=> 4-Acetamidobutanoate. N4-Acetylaminobutanal + NAD+ + H2O <=> 4-Acetamidobutanoate + NADH + H+ (R05050, EC 1.2.1.3). Catalysed by aldehyde dehydrogenase (NAD+): DJ46_121, DJ46_1606, DJ46_2329.
(4) 4-Acetamidobutanoate <=> 4-Aminobutanoate. Reaction R01987. No gene is listed for this step.

[Phosphate acetyltransferase-acetate kinase pathway, acetyl-CoA => acetate (module M00579, complete in this genome)]
(1) Acetyl-CoA <=> Acetyl phosphate. Acetyl-CoA + Orthophosphate <=> CoA + Acetyl phosphate (R00230, EC 2.3.1.8). Catalysed by phosphate acetyltransferase: pta (DJ46_4283).
(2) Acetyl phosphate <=> Acetate. ATP + Acetate <=> ADP + Acetyl phosphate (R00315, EC 2.7.2.1). Catalysed by acetate kinase: ackA (DJ46_3552).

[UDP-ManNAcA biosynthesis, UDP-GlcNAc => UDP-ManNAcA (module M01014, complete in this genome)]
(1) UDP-N-acetyl-alpha-D-glucosamine <=> UDP-N-acetyl-D-mannosamine (R00420, EC 5.1.3.14). Catalysed by UDP-N-acetylglucosamine 2-epimerase (non-hydrolysing): DJ46_4092, DJ46_4162.
(2) UDP-N-acetyl-D-mannosamine <=> UDP-N-acetyl-D-mannosaminouronate. UDP-N-acetyl-D-mannosamine + 2 NAD+ + H2O <=> UDP-N-acetyl-D-mannosaminouronate + 2 NADH + 2 H+ (R03317, EC 1.1.1.336). Catalysed by UDP-N-acetyl-D-mannosaminuronic acid dehydrogenase: wecC (DJ46_4165).

[beta-Oxidation (module M00087, partly present)]
(1) Palmitoyl-CoA <=> trans-Hexadec-2-enoyl-CoA. Reaction R01279. No gene is listed for this step.
(2) trans-Hexadec-2-enoyl-CoA <=> (S)-3-Hydroxyhexadecanoyl-CoA. (S)-3-Hydroxyhexadecanoyl-CoA <=> trans-Hexadec-2-enoyl-CoA + H2O (R04738, EC 4.2.1.17). Catalysed by enoyl-CoA hydratase: DJ46_3432.
(3) (S)-3-Hydroxyhexadecanoyl-CoA <=> 3-Oxopalmitoyl-CoA. (S)-3-Hydroxyhexadecanoyl-CoA + NAD+ <=> 3-Oxopalmitoyl-CoA + NADH + H+ (R04737, EC 1.1.1.35). Catalysed by 3-hydroxyacyl-CoA dehydrogenase: DJ46_3921.
(4) 3-Oxopalmitoyl-CoA <=> Tetradecanoyl-CoA + Acetyl-CoA. Tetradecanoyl-CoA + Acetyl-CoA <=> CoA + 3-Oxopalmitoyl-CoA (R03991, EC 2.3.1.16). Catalysed by acetyl-CoA acyltransferase: DJ46_3920.
(5) Tetradecanoyl-CoA <=> trans-Tetradec-2-enoyl-CoA. Reaction R03990. No gene is listed for this step.
(6) trans-Tetradec-2-enoyl-CoA <=> (S)-3-Hydroxytetradecanoyl-CoA. (S)-3-Hydroxytetradecanoyl-CoA <=> trans-Tetradec-2-enoyl-CoA + H2O (R04740, EC 4.2.1.17). Catalysed by enoyl-CoA hydratase: DJ46_3432.
(7) (S)-3-Hydroxytetradecanoyl-CoA <=> 3-Oxotetradecanoyl-CoA. (S)-3-Hydroxytetradecanoyl-CoA + NAD+ <=> 3-Oxotetradecanoyl-CoA + NADH (R04739, EC 1.1.1.35). Catalysed by 3-hydroxyacyl-CoA dehydrogenase: DJ46_3921.
(8) 3-Oxotetradecanoyl-CoA <=> Lauroyl-CoA + Acetyl-CoA. Lauroyl-CoA + Acetyl-CoA <=> CoA + 3-Oxotetradecanoyl-CoA (R03858, EC 2.3.1.16). Catalysed by acetyl-CoA acyltransferase: DJ46_3920.
(9) Lauroyl-CoA <=> 2-trans-Dodecenoyl-CoA. Reaction R03857. No gene is listed for this step.
(10) 2-trans-Dodecenoyl-CoA <=> (S)-3-Hydroxydodecanoyl-CoA. (S)-3-Hydroxydodecanoyl-CoA <=> 2-trans-Dodecenoyl-CoA + H2O (R04170, EC 4.2.1.17). Catalysed by enoyl-CoA hydratase: DJ46_3432.
(11) (S)-3-Hydroxydodecanoyl-CoA <=> 3-Oxododecanoyl-CoA. (S)-3-Hydroxydodecanoyl-CoA + NAD+ <=> 3-Oxododecanoyl-CoA + NADH + H+ (R04741, EC 1.1.1.35). Catalysed by 3-hydroxyacyl-CoA dehydrogenase: DJ46_3921.
(12) 3-Oxododecanoyl-CoA <=> Decanoyl-CoA + Acetyl-CoA. Decanoyl-CoA + Acetyl-CoA <=> CoA + 3-Oxododecanoyl-CoA (R04742, EC 2.3.1.16). Catalysed by acetyl-CoA acyltransferase: DJ46_3920.
(13) Decanoyl-CoA <=> trans-Dec-2-enoyl-CoA. Reaction R04754. No gene is listed for this step.
(14) trans-Dec-2-enoyl-CoA <=> (S)-Hydroxydecanoyl-CoA. (S)-Hydroxydecanoyl-CoA <=> trans-Dec-2-enoyl-CoA + H2O (R04744, EC 4.2.1.17). Catalysed by enoyl-CoA hydratase: DJ46_3432.
(15) (S)-Hydroxydecanoyl-CoA <=> 3-Oxodecanoyl-CoA. (S)-Hydroxydecanoyl-CoA + NAD+ <=> 3-Oxodecanoyl-CoA + NADH + H+ (R04743, EC 1.1.1.35). Catalysed by 3-hydroxyacyl-CoA dehydrogenase: DJ46_3921.
(16) 3-Oxodecanoyl-CoA <=> Octanoyl-CoA + Acetyl-CoA. Octanoyl-CoA + Acetyl-CoA <=> CoA + 3-Oxodecanoyl-CoA (R03778, EC 2.3.1.16). Catalysed by acetyl-CoA acyltransferase: DJ46_3920.
(17) Octanoyl-CoA <=> trans-Oct-2-enoyl-CoA. Reaction R03777. No gene is listed for this step.
(18) trans-Oct-2-enoyl-CoA <=> (S)-3-Hydroxyoctanoyl-CoA. (S)-3-Hydroxyoctanoyl-CoA <=> trans-Oct-2-enoyl-CoA + H2O (R04746, EC 4.2.1.17). Catalysed by enoyl-CoA hydratase: DJ46_3432.
(19) (S)-3-Hydroxyoctanoyl-CoA <=> 3-Oxooctanoyl-CoA. (S)-3-Hydroxyoctanoyl-CoA + NAD+ <=> 3-Oxooctanoyl-CoA + NADH + H+ (R04745, EC 1.1.1.35). Catalysed by 3-hydroxyacyl-CoA dehydrogenase: DJ46_3921.
(20) 3-Oxooctanoyl-CoA <=> Hexanoyl-CoA + Acetyl-CoA. Hexanoyl-CoA + Acetyl-CoA <=> CoA + 3-Oxooctanoyl-CoA (R04747, EC 2.3.1.16). Catalysed by acetyl-CoA acyltransferase: DJ46_3920.
(21) Hexanoyl-CoA <=> trans-Hex-2-enoyl-CoA. Hexanoyl-CoA + FAD <=> trans-Hex-2-enoyl-CoA + FADH2 (R04751, EC 1.3.8.1). Catalysed by butyryl-CoA dehydrogenase: DJ46_4235.
(22) trans-Hex-2-enoyl-CoA <=> (S)-Hydroxyhexanoyl-CoA. Reaction R04749. No gene is listed for this step.
(23) (S)-Hydroxyhexanoyl-CoA <=> 3-Oxohexanoyl-CoA. (S)-Hydroxyhexanoyl-CoA + NAD+ <=> 3-Oxohexanoyl-CoA + NADH + H+ (R04748, EC 1.1.1.35). Catalysed by 3-hydroxyacyl-CoA dehydrogenase: DJ46_3921.
(24) 3-Oxohexanoyl-CoA <=> Butanoyl-CoA + Acetyl-CoA. Acetyl-CoA + Butanoyl-CoA <=> CoA + 3-Oxohexanoyl-CoA (R01177, EC 2.3.1.16, 2.3.1.9). Catalysed by acetyl-CoA C-acetyltransferase: DJ46_2401, thlA (DJ46_2933), DJ46_4238; acetyl-CoA acyltransferase: DJ46_3920.
(25) Butanoyl-CoA <=> Crotonoyl-CoA. Butanoyl-CoA + FAD <=> FADH2 + Crotonoyl-CoA (R01175, EC 1.3.8.1). Catalysed by butyryl-CoA dehydrogenase: DJ46_4235.
(26) Crotonoyl-CoA <=> (S)-3-Hydroxybutanoyl-CoA. (S)-3-Hydroxybutanoyl-CoA <=> Crotonoyl-CoA + H2O (R03026, EC 4.2.1.150, 4.2.1.17). Catalysed by short-chain-enoyl-CoA hydratase: DJ46_1332, DJ46_2303; enoyl-CoA hydratase: DJ46_3432.
(27) (S)-3-Hydroxybutanoyl-CoA <=> Acetoacetyl-CoA. (S)-3-Hydroxybutanoyl-CoA + NAD+ <=> Acetoacetyl-CoA + NADH + H+ (R01975, EC 1.1.1.35). Catalysed by 3-hydroxyacyl-CoA dehydrogenase: DJ46_3921.
(28) Acetoacetyl-CoA <=> Acetyl-CoA. 2 Acetyl-CoA <=> CoA + Acetoacetyl-CoA (R00238, EC 2.3.1.16, 2.3.1.9). Catalysed by acetyl-CoA C-acetyltransferase: DJ46_2401, thlA, DJ46_4238; acetyl-CoA acyltransferase: DJ46_3920.

[Heme biosynthesis, plants and bacteria, glutamate => heme (module M00121, partly present)]
(1) L-Glutamate <=> L-Glutamyl-tRNA(Glu). tRNA(Glu) + L-Glutamate + ATP <=> L-Glutamyl-tRNA(Glu) + Diphosphate + AMP (R05578, EC 6.1.1.24). Catalysed by nondiscriminating glutamyl-tRNA synthetase: gltX (DJ46_4484).
(2) L-Glutamyl-tRNA(Glu) <=> (S)-4-Amino-5-oxopentanoate. Reaction R04109 (hemA), as in step 1 of module M00926.
(3) (S)-4-Amino-5-oxopentanoate <=> 5-Aminolevulinate. Reaction R02272 (hemL), as in step 2 of module M00926.
(4) 5-Aminolevulinate <=> Porphobilinogen. Reaction R00036 (DJ46_3368), as in step 3 of module M00926.
(5) Porphobilinogen <=> Hydroxymethylbilane. Reaction R00084 (hemC), as in step 4 of module M00926.
(6) Hydroxymethylbilane <=> Uroporphyrinogen III. Reaction R03165 (DJ46_3369, cobA), as in step 5 of module M00926.
(7) Uroporphyrinogen III <=> Coproporphyrinogen III. Reaction R03197 (hemE), as in step 6 of module M00926.
(8) Coproporphyrinogen III <=> Protoporphyrinogen IX. Coproporphyrinogen III + 2 S-Adenosyl-L-methionine <=> Protoporphyrinogen IX + 2 CO2 + 2 L-Methionine + 2 5'-Deoxyadenosine (R06895, EC 1.3.98.3). Catalysed by oxygen-independent coproporphyrinogen III oxidase: DJ46_3222, hemZ (DJ46_5346).
(9) Protoporphyrinogen IX <=> Protoporphyrin. Protoporphyrinogen IX + 3 Oxygen <=> Protoporphyrin + 3 Hydrogen peroxide (R03222, EC 1.3.3.4). Catalysed by protoporphyrinogen/coproporphyrinogen III oxidase: hemG.
(10) Protoporphyrin <=> Heme. Protoporphyrin + Fe2+ <=> Heme + 2 H+ (R00310, EC 4.98.1.1). Catalysed by protoporphyrin/coproporphyrin ferrochelatase: hemH.

[Lysine biosynthesis, succinyl-DAP pathway, aspartate => lysine (module M00016, partly present)]
(1) L-Aspartate <=> 4-Phospho-L-aspartate. Reaction R00480 (DJ46_2639, DJ46_621), as in step 1 of module M00525.
(2) 4-Phospho-L-aspartate <=> L-Aspartate 4-semialdehyde. Reaction R02291 (asd), as in step 2 of module M00525.
(3) L-Aspartate 4-semialdehyde <=> (2S,4S)-4-Hydroxy-2,3,4,5-tetrahydrodipicolinate. Reaction R10147 (dapA), as in step 3 of module M00525.
(4) (2S,4S)-4-Hydroxy-2,3,4,5-tetrahydrodipicolinate <=> 2,3,4,5-Tetrahydrodipicolinate. Reaction R04198 (dapB), as in step 4 of module M00525. Alternatively: Reaction R04199 (dapB), as in step 4 of module M00525.
(5) 2,3,4,5-Tetrahydrodipicolinate <=> N-Succinyl-2-L-amino-6-oxoheptanedioate. Reaction R04365. No gene is listed for this step.
(6) N-Succinyl-2-L-amino-6-oxoheptanedioate <=> N-Succinyl-LL-2,6-diaminoheptanedioate. N-Succinyl-LL-2,6-diaminoheptanedioate + 2-Oxoglutarate <=> N-Succinyl-2-L-amino-6-oxoheptanedioate + L-Glutamate (R04475, EC 2.6.1.17). Catalysed by acetylornithine/N-succinyldiaminopimelate aminotransferase: DJ46_1788, argD.
(7) N-Succinyl-LL-2,6-diaminoheptanedioate <=> LL-2,6-Diaminoheptanedioate. N-Succinyl-LL-2,6-diaminoheptanedioate + H2O <=> Succinate + LL-2,6-Diaminoheptanedioate (R02734, EC 3.5.1.18). Catalysed by succinyl-diaminopimelate desuccinylase: DJ46_3618.
(8) LL-2,6-Diaminoheptanedioate <=> meso-2,6-Diaminoheptanedioate. Reaction R02735 (dapF), as in step 8 of module M00525.
(9) meso-2,6-Diaminoheptanedioate <=> L-Lysine. Reaction R00451 (lysA), as in step 9 of module M00525.

[Thiamine biosynthesis, prokaryotes, AIR (+ DXP/glycine) => TMP/TPP (module M00895, partly present)]
(1) Sulfur-carrier protein <=> Adenylyl-[sulfur-carrier protein]. Sulfur-carrier protein + ATP <=> Adenylyl-[sulfur-carrier protein] + Diphosphate (R07459, EC 2.7.7.73). Catalysed by sulfur carrier protein ThiS adenylyltransferase: thiF (DJ46_5213).
(2) Adenylyl-[sulfur-carrier protein] <=> Thiocarboxy-[sulfur-carrier protein]. [Enzyme]-S-sulfanylcysteine + Adenylyl-[sulfur-carrier protein] + Reduced acceptor <=> AMP + Thiocarboxy-[sulfur-carrier protein] + [Enzyme]-cysteine + Acceptor (R07461, EC 2.8.1.4). Catalysed by tRNA uracil 4-sulfurtransferase: thiI (DJ46_3562).
(3) New starting compound: Glycine <=> Iminoglycine. Glycine + Oxygen <=> Iminoglycine + Hydrogen peroxide (R07463, EC 1.4.3.19). Catalysed by glycine oxidase: thiO (DJ46_5210).
(4) 1-Deoxy-D-xylulose 5-phosphate + Iminoglycine + Thiocarboxy-[sulfur-carrier protein] <=> 2-[(2R,5Z)-2-Carboxy-4-methylthiazol-5(2H)-ylidene]ethyl phosphate. 1-Deoxy-D-xylulose 5-phosphate + Iminoglycine + Thiocarboxy-[sulfur-carrier protein] <=> 2-[(2R,5Z)-2-Carboxy-4-methylthiazol-5(2H)-ylidene]ethyl phosphate + Sulfur-carrier protein + 2 H2O (R10247, EC 2.8.1.10). Catalysed by thiazole synthase: thiG (DJ46_5212).
(5) 2-[(2R,5Z)-2-Carboxy-4-methylthiazol-5(2H)-ylidene]ethyl phosphate <=> 2-(2-Carboxy-4-methylthiazol-5-yl)ethyl phosphate (R09977, EC 5.3.99.10). Catalysed by thiazole tautomerase (transcriptional regulator TenI): tenI (DJ46_5209).
(6) New starting compound: Aminoimidazole ribotide <=> 4-Amino-2-methyl-5-(phosphooxymethyl)pyrimidine. Aminoimidazole ribotide + S-Adenosyl-L-methionine <=> 4-Amino-2-methyl-5-(phosphooxymethyl)pyrimidine + 5'-Deoxyadenosine + L-Methionine + Formate + CO (R03472, EC 4.1.99.17). Catalysed by phosphomethylpyrimidine synthase: thiC (DJ46_4121).
(7) 4-Amino-2-methyl-5-(phosphooxymethyl)pyrimidine <=> 4-Amino-5-hydroxymethyl-2-methylpyrimidine diphosphate. Reaction R04509 (thiD), as in step 3 of module M00899.
(8) 4-Amino-5-hydroxymethyl-2-methylpyrimidine diphosphate + 2-(2-Carboxy-4-methylthiazol-5-yl)ethyl phosphate <=> Thiamin monophosphate. 4-Amino-5-hydroxymethyl-2-methylpyrimidine diphosphate + 2-(2-Carboxy-4-methylthiazol-5-yl)ethyl phosphate <=> Thiamin monophosphate + Diphosphate + CO2 (R10712, EC 2.5.1.3). Catalysed by thiamine-phosphate pyrophosphorylase: thiE.
(9) Thiamin monophosphate <=> Thiamin diphosphate. Reaction R00617. No gene is listed for this step.

[De novo pyrimidine biosynthesis, glutamine (+ PRPP) => UMP (module M00051, partly present)]
(1) L-Glutamine <=> Carbamoyl phosphate. 2 ATP + L-Glutamine + HCO3- + H2O <=> 2 ADP + Orthophosphate + L-Glutamate + Carbamoyl phosphate (R00575, EC 6.3.5.5). Catalysed by carbamoyl-phosphate synthase large subunit: carB (DJ46_2725); carbamoyl-phosphate synthase small subunit: carA (DJ46_2726).
(2) Carbamoyl phosphate <=> N-Carbamoyl-L-aspartate. Carbamoyl phosphate + L-Aspartate <=> Orthophosphate + N-Carbamoyl-L-aspartate (R01397, EC 2.1.3.2). Catalysed by aspartate carbamoyltransferase catalytic subunit: pyrB (DJ46_2728).
(3) N-Carbamoyl-L-aspartate <=> (S)-Dihydroorotate. (S)-Dihydroorotate + H2O <=> N-Carbamoyl-L-aspartate (R01993, EC 3.5.2.3). Catalysed by dihydroorotase: pyrC (DJ46_2727), DJ46_3758.
(4) (S)-Dihydroorotate <=> Orotate. (S)-Dihydroorotate + NAD+ <=> Orotate + H+ + NADH (R01869, EC 1.3.1.14). Catalysed by dihydroorotate dehydrogenase electron transfer subunit: pyrK (DJ46_2724); dihydroorotate dehydrogenase (NAD+) catalytic subunit: pyrD (DJ46_2723).
(5) Orotate + 5-Phospho-alpha-D-ribose 1-diphosphate <=> Orotidine 5'-phosphate. Orotidine 5'-phosphate + Diphosphate <=> Orotate + 5-Phospho-alpha-D-ribose 1-diphosphate (R01870, EC 2.4.2.10). Catalysed by orotate phosphoribosyltransferase: pyrE (DJ46_2721).
(6) Orotidine 5'-phosphate <=> UMP. Orotidine 5'-phosphate <=> UMP + CO2 (R00965, EC 4.1.1.23). Catalysed by orotidine-5'-phosphate decarboxylase: pyrF (DJ46_2722).

[Leucine degradation, leucine => acetoacetate + acetyl-CoA (module M00036, partly present)]
(1) L-Leucine <=> 4-Methyl-2-oxopentanoate. L-Leucine + 2-Oxoglutarate <=> 4-Methyl-2-oxopentanoate + L-Glutamate (R01090, EC 2.6.1.42). Catalysed by branched-chain amino acid aminotransferase: ilvE.
(2) 4-Methyl-2-oxopentanoate + Enzyme N6-(lipoyl)lysine => [Dihydrolipoyllysine-residue (2-methylpropanoyl)transferase] S-(3-methylbutanoyl)dihydrolipoyllysine. 4-Methyl-2-oxopentanoate + Thiamin diphosphate <=> 3-Methyl-1-hydroxybutyl-ThPP + CO2 (R07601, EC 1.2.4.4). Catalysed by 2-oxoisovalerate dehydrogenase E1 component subunit alpha: bfmBAA (DJ46_3070); 2-oxoisovalerate dehydrogenase E1 component subunit beta: bfmBAB (DJ46_3069). Then: 3-Methyl-1-hydroxybutyl-ThPP + Enzyme N6-(lipoyl)lysine <=> [Dihydrolipoyllysine-residue (2-methylpropanoyl)transferase] S-(3-methylbutanoyl)dihydrolipoyllysine + Thiamin diphosphate (R07602, EC 1.2.4.4). Catalysed by 2-oxoisovalerate dehydrogenase E1 component subunit alpha: bfmBAA; 2-oxoisovalerate dehydrogenase E1 component subunit beta: bfmBAB.
(3) [Dihydrolipoyllysine-residue (2-methylpropanoyl)transferase] S-(3-methylbutanoyl)dihydrolipoyllysine <=> 3-Methylbutanoyl-CoA + Enzyme N6-(dihydrolipoyl)lysine. 3-Methylbutanoyl-CoA + Enzyme N6-(dihydrolipoyl)lysine <=> CoA + [Dihydrolipoyllysine-residue (2-methylpropanoyl)transferase] S-(3-methylbutanoyl)dihydrolipoyllysine (R04097, EC 2.3.1.168). Catalysed by 2-oxoisovalerate dehydrogenase E2 component (dihydrolipoyl transacylase): DJ46_3068.
(4) Enzyme N6-(dihydrolipoyl)lysine <=> Enzyme N6-(lipoyl)lysine. Reaction R07618 (lpdA), as in step 6 of module M00009.
(5) From the product of step 3: 3-Methylbutanoyl-CoA <=> 3-Methylcrotonyl-CoA. Reaction R04095. No gene is listed for this step.
(6) 3-Methylcrotonyl-CoA <=> 3-Methylglutaconyl-CoA. Reaction R04138. No gene is listed for this step.
(7) 3-Methylglutaconyl-CoA <=> (S)-3-Hydroxy-3-methylglutaryl-CoA. Reaction R02085. No gene is listed for this step.
(8) (S)-3-Hydroxy-3-methylglutaryl-CoA <=> Acetoacetate. (S)-3-Hydroxy-3-methylglutaryl-CoA <=> Acetyl-CoA + Acetoacetate (R01360, EC 4.1.3.4). Catalysed by hydroxymethylglutaryl-CoA lyase: yngG (DJ46_1331).

[NAD biosynthesis, tryptophan => quinolinate => NAD (module M00912, partly present)]
(1) L-Tryptophan <=> L-Formylkynurenine. L-Tryptophan + Oxygen <=> L-Formylkynurenine (R00678, EC 1.13.11.11). Catalysed by tryptophan 2,3-dioxygenase: kynA (DJ46_1529).
(2) L-Formylkynurenine <=> L-Kynurenine. L-Formylkynurenine + H2O <=> Formate + L-Kynurenine (R01959, EC 3.5.1.9). Catalysed by arylformamidase: kynB (DJ46_1530).
(3) L-Kynurenine <=> 3-Hydroxy-L-kynurenine. Reaction R01960. No gene is listed for this step.
(4) 3-Hydroxy-L-kynurenine <=> 3-Hydroxyanthranilate. 3-Hydroxy-L-kynurenine + H2O <=> 3-Hydroxyanthranilate + L-Alanine (R02668, EC 3.7.1.3). Catalysed by kynureninase: kynU (DJ46_1531).
(5) 3-Hydroxyanthranilate <=> 2-Amino-3-carboxymuconate semialdehyde. Reaction R02665. No gene is listed for this step.
(6) 2-Amino-3-carboxymuconate semialdehyde <=> Quinolinate. Quinolinate + H2O <=> 2-Amino-3-carboxymuconate semialdehyde (R04293). Non-enzymatic.
(7) Quinolinate <=> Nicotinate D-ribonucleotide. Reaction R03348 (nadC), as in step 3 of module M00115.
(8) Nicotinate D-ribonucleotide <=> Deamino-NAD+. Reaction R03005 (nadD), as in step 4 of module M00115.
(9) Deamino-NAD+ <=> NAD+. Reaction R00189 (nadE), as in step 5 of module M00115.

[Assimilatory sulfate reduction, sulfate => H2S (module M00176, partly present)]
(1) Sulfate <=> Adenylyl sulfate. ATP + Sulfate <=> Diphosphate + Adenylyl sulfate (R00529, EC 2.7.7.4). Catalysed by sulfate adenylyltransferase: sat (DJ46_267).
(2) Adenylyl sulfate <=> 3'-Phosphoadenylyl sulfate. ATP + Adenylyl sulfate <=> ADP + 3'-Phosphoadenylyl sulfate (R00509, EC 2.7.1.25). Catalysed by adenylylsulfate kinase: cysC (DJ46_268).
(3) 3'-Phosphoadenylyl sulfate <=> Sulfite. Thioredoxin + 3'-Phosphoadenylyl sulfate <=> Thioredoxin disulfide + Sulfite + Adenosine 3',5'-bisphosphate (R02021, EC 1.8.4.8). Catalysed by phosphoadenosine phosphosulfate reductase: DJ46_266.
(4) Sulfite <=> Hydrogen sulfide. Hydrogen sulfide + 3 NADP+ + 3 H2O <=> Sulfite + 3 NADPH + 3 H+ (R00858, EC 1.8.1.2). Catalysed by sulfite reductase (NADPH) flavoprotein alpha-component: DJ46_3667.

[Assimilatory nitrate reduction, nitrate => ammonia (module M00531, partly present)]
(1) Nitrate <=> Nitrite. Nitrite + Acceptor + H2O <=> Nitrate + Reduced acceptor (R00798, EC 1.7.99.-). Catalysed by nitrate reductase / nitrite oxidoreductase, alpha subunit: DJ46_927; nitrate reductase / nitrite oxidoreductase, beta subunit: narH (DJ46_928); nitrate reductase gamma subunit: narI (DJ46_930).
(2) Nitrite <=> Ammonia. Ammonia + 2 H2O + 6 Oxidized ferredoxin <=> Nitrite + 6 Reduced ferredoxin + 6 H+ (R00790, EC 1.7.7.1). Catalysed by ferredoxin-nitrite reductase: DJ46_269. Alternatively: Ammonia + 3 NAD+ + 2 H2O <=> Nitrite + 3 NADH + 3 H+ (R00787, EC 1.7.1.4). Catalysed by nitrite reductase [NAD(P)H] small subunit: nirD (DJ46_946); nitrite reductase [NAD(P)H] large subunit: nirB (DJ46_947). Alternatively: Ammonia + 3 NADP+ + 2 H2O <=> Nitrite + 3 NADPH + 3 H+ (R00789, EC 1.7.1.4). Catalysed by nitrite reductase [NAD(P)H] small subunit: nirD; nitrite reductase [NAD(P)H] large subunit: nirB.

[Adenine ribonucleotide degradation, AMP => Urate (module M00958, partly present)]
(1) AMP <=> IMP. Reaction R00181. No gene is listed for this step.
(2) IMP <=> Inosine. IMP + H2O <=> Inosine + Orthophosphate (R01126, EC 3.1.3.5). Catalysed by 5'-nucleotidase: DJ46_3012, DJ46_3887; 5'-nucleotidase / UDP-sugar diphosphatase: DJ46_1914.
(3) From the substrate of step 1: AMP <=> Adenosine. AMP + H2O <=> Adenosine + Orthophosphate (R00183, EC 3.1.3.5). Catalysed by 5'-nucleotidase: DJ46_3012, DJ46_3887; 5'-nucleotidase / UDP-sugar diphosphatase: DJ46_1914.
(4) Adenosine <=> Inosine. Adenosine + H2O <=> Inosine + Ammonia (R01560, EC 3.5.4.4). Catalysed by purine-nucleoside/S-methyl-5'-thioadenosine phosphorylase / adenosine deaminase: DJ46_2740.
(5) Inosine <=> Hypoxanthine. Inosine + Orthophosphate <=> Hypoxanthine + alpha-D-Ribose 1-phosphate (R01863, EC 2.4.2.1). Catalysed by purine-nucleoside phosphorylase: DJ46_2998; purine-nucleoside phosphorylase: deoD (DJ46_305); purine-nucleoside/S-methyl-5'-thioadenosine phosphorylase / adenosine deaminase: DJ46_2740.
(6) Hypoxanthine <=> Xanthine. Reaction R01768 or R01769. No gene is listed for this step.
(7) Xanthine <=> Urate. Reaction R02103 or R02107. No gene is listed for this step.

[GABA (gamma-Aminobutyrate) shunt (module M00027, partly present)]
(1) L-Glutamate <=> 4-Aminobutanoate. Reaction R00261. No gene is listed for this step.
(2) 4-Aminobutanoate <=> Succinate semialdehyde. 4-Aminobutanoate + 2-Oxoglutarate <=> Succinate semialdehyde + L-Glutamate (R01648, EC 2.6.1.19). Catalysed by 4-aminobutyrate aminotransferase / (S)-3-amino-2-methylpropionate transaminase / 5-aminovalerate transaminase: gabT (DJ46_4762).
(3) Succinate semialdehyde <=> Succinate. Succinate semialdehyde + NAD+ + H2O <=> Succinate + NADH + H+ (R00713, EC 1.2.1.16). Catalysed by succinate-semialdehyde dehydrogenase / glutarate-semialdehyde dehydrogenase: DJ46_4764. Alternatively: Succinate semialdehyde + NADP+ + H2O <=> Succinate + NADPH + H+ (R00714, EC 1.2.1.16, 1.2.1.79). Catalysed by succinate-semialdehyde dehydrogenase / glutarate-semialdehyde dehydrogenase: DJ46_4764.

[Isoleucine biosynthesis, pyruvate => 2-oxobutanoate (module M00535, partly present)]
(1) Pyruvate <=> (R)-2-Methylmalate. Reaction R07399. No gene is listed for this step.
(2) (R)-2-Methylmalate <=> 2-Methylmaleate. (R)-2-Methylmalate <=> 2-Methylmaleate + H2O (R03896, EC 4.2.1.35). Catalysed by 3-isopropylmalate/(R)-2-methylmalate dehydratase large subunit: leuC; 3-isopropylmalate/(R)-2-methylmalate dehydratase small subunit: leuD.
(3) 2-Methylmaleate <=> D-erythro-3-Methylmalate. 2-Methylmaleate + H2O <=> D-erythro-3-Methylmalate (R03898, EC 4.2.1.35). Catalysed by 3-isopropylmalate/(R)-2-methylmalate dehydratase large subunit: leuC; 3-isopropylmalate/(R)-2-methylmalate dehydratase small subunit: leuD.
(4) D-erythro-3-Methylmalate <=> 2-Oxobutanoate. 2-Oxobutanoate + CO2 + NADH + H+ <=> D-erythro-3-Methylmalate + NAD+ (R00994, EC 1.1.1.85). Catalysed by 3-isopropylmalate dehydrogenase: leuB.

[Serine biosynthesis, glycerate-3P => serine (module M00020, partly present)]
(1) 3-Phospho-D-glycerate <=> 3-Phosphonooxypyruvate. 3-Phospho-D-glycerate + NAD+ <=> 3-Phosphonooxypyruvate + NADH + H+ (R01513, EC 1.1.1.95). Catalysed by D-3-phosphoglycerate dehydrogenase / 2-oxoglutarate reductase: DJ46_2057.
(2) 3-Phosphonooxypyruvate <=> O-Phospho-L-serine. O-Phospho-L-serine + 2-Oxoglutarate <=> 3-Phosphonooxypyruvate + L-Glutamate (R04173, EC 2.6.1.52). Catalysed by phosphoserine aminotransferase: serC (DJ46_2058).
